Prevotella_pallens_ATCC_700821 (opencobra/cobratoolbox): Glyoxylate and dicarboxylate metabolism
Organism: Prevotella pallens ATCC 700821
4 reactions and 6 genes.

1. Glycoaldehyde:CO2 ligase (GCALDL)
   carbon dioxide + glycolaldehyde => proton + 3-hydroxypyruvate  (cytosol)
   Genes: g.28900.CDS.2597

2. Glycerate Kinase (GLYCK2), EC 2.7.1.165, 2.7.1.31
   ATP + D-glycerate => D-Glycerate 2-phosphate + ADP + proton  (cytosol)
   Genes: g.28900.CDS.298

3. Phosphoglycolate Phosphatase (PGLYCP), EC 3.1.3.18
   2-phosphonatoglycolate(3-) + Water => glycolate + hydrogenphosphate  (cytosol)
   Genes: g.28900.CDS.2313 or g.28900.CDS.1070

4. L(+)-tartrate dehydratase (TARTD), EC 4.2.1.32
   L-tartrate => Water + Oxaloacetate  (cytosol)
   Genes: g.28900.CDS.2525 or g.28900.CDS.2305